One subsystem of blankName (saracardoso/Metabolic_Models), a genome-scale metabolic model of Homo sapiens: 14 reactions and 19 genes.

1. MAR03164, EC 4.2.1.17
   crotonyl-CoA + H2O => (S)-3-hydroxybutyryl-CoA  (mitochondria)
   Genes: HADHA and EHHADH and ECHS1
   Evidence: PMID 1735445, 8012501, 8188243, 13295248
   KEGG R03026; MetaNetX MNXR97883

2. MAR03166, EC 1.1.1.35, 1.1.1.211
   (S)-3-hydroxybutyryl-CoA + NAD+ => acetoacetyl-CoA + H+ + NADH  (mitochondria)
   Genes: HSD17B10 and HADHA and HADH
   Evidence: PMID 10231530, 10329704, 1651711, 1735445, 6773478, 7150615, 8188243, 8687463, 9553139, 8687463, 10231530
   KEGG R01975; MetaNetX MNXR100541

3. MAR03885, EC 2.3.1.9
   acetoacetyl-CoA + CoA <=> 2 acetyl-CoA  (mitochondria)
   Genes: ACAT1
   Evidence: PMID 10064897, 10806397, 1121274, 11330060, 15733928, 1679347, 16927236, 17236799, 1735445, 1979337, 3194209, 6131897, 6378901, 7911016, 8241273, 3709573
   Rhea 21039, 21036; KEGG R00238; MetaNetX MNXR95194

4. MAR04250
   2-amino-3-carboxymuconate semialdehyde => H+ + H2O + quinolinate  (cytosol)
   KEGG R04293; MetaNetX MNXR103396 Closed in the default model.

5. MAR08091, EC 4.1.1.28
   3-hydroxy-L-kynurenine + H+ => 3-hydroxykynurenamine + CO2  (cytosol)
   Genes: DDC
   MetaNetX MNXR94906 Closed in the default model.

6. MAR08092, EC 1.4.3.4
   3-hydroxykynurenamine + O2 => 4,8-dihydroxyquinoline + H+ + H2O2 + NH3  (cytosol)
   Genes: MAOB or MAOA
   KEGG R04907; MetaNetX MNXR94907 Closed in the default model.

7. MAR08563, EC 1.2.1.4, 1.2.1.5
   H2O + indole-3-acetaldehyde + NAD+ => 2 H+ + indoleacetate + NADH  (mitochondria)
   Genes: ALDH2 or ALDH1B1 or ALDH7A1
   KEGG R02678; MetaNetX MNXR95744 Closed in the default model.

8. MAR08564, EC 2.6.1.7
   AKG + kynurenine => 4-(2-aminophenyl)-2,4-dioxobutanoate + glutamate  (cytosol)
   Genes: AADAT or KYAT3 or KYAT1
   MetaNetX MNXR100948 Closed in the default model.

9. MAR08565
   4-(2-aminophenyl)-2,4-dioxobutanoate => 4-hydroxy-2-quinolinecarboxylic acid + H2O  (cytosol)
   KEGG R03445; MetaNetX MNXR100949 Closed in the default model.

10. MAR08566, EC 1.14.14.1
   H+ + melatonin + NADPH + O2 => 6-hydroxymelatonin + H2O + NADP+  (cytosol)
   Genes: CYP1B1 or CYP1A1 or CYP1A2 or CYP2C19
   MetaNetX MNXR101458 Closed in the default model.

11. RE2426C, EC 3.4.21.59
   H2O + melatonin => 6-hydroxymelatonin + 2 H+  (cytosol)
   Evidence: PMID 12044950
   MetaNetX MNXR103669 Closed in the default model.

12. RE2439C, EC 2.5.1.18
   4 H+ + 3 melatonin + 4 O2- => 3 formyl-N-acetyl-5-methoxykynurenamine + 2 H2O  (cytosol)
   Evidence: PMID 12044950
   MetaNetX MNXR103673

13. RE2601C, EC 3.4.15.1
   H2O + melatonin => H+ + melatonin radical  (cytosol)
   Evidence: PMID 12044950 Closed in the default model.

14. RE2746C
   melatonin radical => cyclic-3-hydroxymelatonin + H+  (cytosol)
   Evidence: PMID 12044950 Closed in the default model.

Subsystem: Tryptophan metabolism